A KEGG organism pathway
Organism: Streptomyces sp. RLB1-33 (Prokaryotes > Bacteria > Actinomycetota > Streptomyces)
Genes are placed on KEGG's reference pathway by orthology. The organism may not use every step.

Reactions
* L-Methionine => S-Adenosyl-L-methionine. Orthophosphate + Diphosphate + S-Adenosyl-L-methionine <=> ATP + L-Methionine + H2O (R00177, EC 2.5.1.6). Catalysed by S-adenosylmethionine synthetase: metK (HEP84_12330), metK (HEP84_44460).
* cis-beta-D-Glucosyl-2-hydroxycinnamate => cis-2-Hydroxycinnamate. cis-beta-D-Glucosyl-2-hydroxycinnamate + H2O <=> cis-2-Hydroxycinnamate + D-Glucose (R04998, EC 3.2.1.21). Catalysed by beta-glucosidase: HEP84_18190, HEP84_21590, HEP84_35225, HEP84_36355, HEP84_56040; beta-glucosidase: HEP84_19070, HEP84_20720, HEP84_45990.

Name of this pathway: Biosynthesis of various plant secondary metabolites - Streptomyces sp. RLB1-33
KEGG pathway strl00999
Class: Metabolism > Biosynthesis of other secondary metabolites
